Carbapenem biosynthesis - Pseudoalteromonas sp. JSTW
KEGG pathway psjs00332
Organism: Pseudoalteromonas sp. JSTW (Prokaryotes > Bacteria > other Gammaproteobacteria > Pseudoalteromonas)
Derived from the reference map by orthology, which does not show that the pathway is active here.
Only part of this genome's gene assignments is listed here.
Class: Metabolism > Biosynthesis of other secondary metabolites

Carbapenems are broad-spectrum beta-lactam antibiotics, which are often considered as the antibiotics of last resort. A naturally occurring carbapenem, thienamycin, was first discovered in Streptomyces cattleya. This diagram shows how a simple carbapenem, carbapenem-3-carboxylate, is synthesized from malonyl-CoA and pyrroline-5-carboxylate. For structurally complex carbapenems, such as thienamycin, olivanic acid, epi-thienamycin and carbapenems of the OA-6129 group, uncertainty remains about the mechanism and timing for the inversion of the C-5 carbapenam bridgehead, the desaturation of the C-2/C-3 bond and the attachment of the C-2 and C-6 side chains.

## Reactions
L-Glutamate => L-Glutamyl 5-phosphate. ATP + L-Glutamate <=> ADP + L-Glutamyl 5-phosphate (R00239, EC 2.7.2.11). Catalysed by glutamate 5-kinase: proB (GZH31_03620), proB (GZH31_15085).
